Gut microbiome atlas model msp_0831: Terpenoid backbone biosynthesis
Organism: Faecalicoccus pleomorphus (metagenomic species pangenome msp_0831)
16 reactions.
The model file names no subsystems; reactions are grouped by the subsystem or pathway that their identifiers have in BiGG, VMH, KEGG or MetaCyc, so a group may be only a fragment of its pathway.

- 2 NAD + CoA + Mevalonic acid <=> 2 NADH + 2 H+ + HMG-CoA in the cytosol. (R)-Mevalonate:NAD+ oxidoreductase (CoA-acetylating) (EC 1.1.1.88), no gene assigned.
- ATP + Mevalonic acid => ADP + 5-phosphomevalonate in the cytosol. ATP:(R)-mevalonate 5-phosphotransferase (EC 2.7.1.36), no gene assigned.
- ATP + 5-phosphomevalonate <=> ADP + 5-diphosphomevalonate in the cytosol. ATP:(R)-5-phosphomevalonate phosphotransferase (EC 2.7.4.2), no gene assigned.
- ATP + 5-diphosphomevalonate => ADP + Phosphate + CO2 + Isopentenyldiphosphate in the cytosol. ATP:(R)-5-diphosphomevalonate carboxy-lyase (dehydrating) (EC 4.1.1.33), no gene assigned.
- Isopentenyldiphosphate + DMAPP => PPi + Geranyldiphosphate in the cytosol. Dimethylallyl-diphosphate:isopentenyl-diphosphate (EC 2.5.1.1, 2.5.1.10, 2.5.1.29), no gene assigned.
- Isopentenyldiphosphate + Geranyldiphosphate => PPi + Farnesyldiphosphate in the cytosol. Geranyl-diphosphate:isopentenyl-diphosphate geranyltrans-transferase (EC 2.5.1.1, 2.5.1.10, 2.5.1.29), no gene assigned.
- Isopentenyldiphosphate + Farnesyldiphosphate => PPi + Geranylgeranyl diphosphate in the cytosol. trans,trans-Farnesyl-diphosphate:isopentenyl-diphosphate (EC 2.5.1.29), no gene assigned.
- 7 Isopentenyldiphosphate + Farnesyldiphosphate => 7 PPi + all trans Decaprenyl diphosphate in the cytosol. decaprenyl synthase (EC 2.5.1.91), no gene assigned.
- 7 Isopentenyldiphosphate + trans,trans,cis-Geranylgeranyl diphosphate => 7 PPi + Bactoprenyl diphosphate in the cytosol. di-trans,poly-cis-Decaprenyl-diphosphate:isopentenyl-diphosphate (EC 2.5.1.31), no gene assigned.
- CTP + 2-C-methyl-D-erythritol4-phosphate <=> PPi + 4--cytidine5-diphospho-2-C-methyl-D-erythritol in the cytosol. CTP: 2-C-Methyl-D-erythritol 4-phosphate cytidylyltransferase (EC 2.7.7.60), no gene assigned.
- ATP + 4--cytidine5-diphospho-2-C-methyl-D-erythritol <=> ADP + 2-phospho-4--cytidine5-diphospho-2-C-methyl-D-erythritol in the cytosol. ATP: 4-(Cytidine 5'-diphospho)-2-C-methyl-D-erythritol (EC 2.7.1.148), no gene assigned.
- CMP + 2-C-methyl-D-erythritol2-4-cyclodiphosphate => 2-phospho-4--cytidine5-diphospho-2-C-methyl-D-erythritol in the cytosol. 2-Phospho-4-(cytidine 5'-diphospho)-2-C-methyl-D-erythritol (EC 4.6.1.12), no gene assigned.
- NADP + 2-C-methyl-D-erythritol4-phosphate <=> NADPH + H+ + 1-deoxy-D-xylulose5-phosphate in the cytosol. 1-Deoxy-D-xylulose-5-phosphate isomeroreductase (EC 1.1.1.267), no gene assigned.
- 2-C-methyl-D-erythritol2-4-cyclodiphosphate + 2 Reducedferredoxin <=> H2O + 1-Hydroxy-2-methyl-2-butenyl 4-diphosphate + 2 Oxidizedferredoxin in the cytosol. (E)-4-hydroxy-3-methylbut-2-en-1-yl-diphosphate:oxidized ferredoxinoxidoreductase (hydrating) (EC 1.17.7.1), no gene assigned.
- NADPH + H+ + 1-Hydroxy-2-methyl-2-butenyl 4-diphosphate => H2O + NADP + Isopentenyldiphosphate in the cytosol. isopentenyl-diphosphate:NAD(P)+ oxidoreductase (EC 1.17.1.2), no gene assigned.
- NADH + H+ + 1-Hydroxy-2-methyl-2-butenyl 4-diphosphate => H2O + NAD + DMAPP in the cytosol. 1-hydroxy-2-methyl-2-(E)-butenyl 4-diphosphate reductase (dmpp) (EC 1.17.1.2), no gene assigned.